AGORA 1.03 Yokenella regensburgei ATCC 43003: Purine catabolism
Organism: Yokenella regensburgei ATCC 43003
13 reactions and 17 genes.

- 5-amino-1-(5-phospho-D-ribosyl)imidazole-4-carboxylate + proton => 5-amino-1-(5-phospho-D-ribosyl)imidazole + carbon dioxide in the cytosol. 5aizc decarboxylase, encoded by (g.23117.CDS.1959 and g.23117.CDS.2364) or g.23117.CDS.2364 or g.23117.CDS.1959.
- Adenosine + Water + proton => Inosine + Ammonium in the cytosol. Adenosine Deaminase (EC 3.5.4.4), encoded by g.23117.CDS.3749.
- Inosine + hydrogenphosphate <=> Hypoxanthine + alpha-D-Ribose 1-phosphate in the cytosol. Purine-Nucleoside Phosphorylase (Inosine) (EC 2.4.2.1, 2.4.2.15), encoded by g.23117.CDS.858 or g.23117.CDS.1877.
- Deoxyinosine + hydrogenphosphate <=> 2-Deoxy-D-ribose 1-phosphate + Hypoxanthine in the cytosol. Purine-Nucleoside Phosphorylase (Deoxyinosine) (EC 2.4.2.1, 2.4.2.4), encoded by g.23117.CDS.858 or g.23117.CDS.1877.
- 2-deoxyadenosine + hydrogenphosphate <=> 2-Deoxy-D-ribose 1-phosphate + Adenine in the cytosol. Purine-Nucleoside Phosphorylase (Deoxyadenosine) (EC 2.4.2.1), encoded by g.23117.CDS.858 or g.23117.CDS.1877.
- Deoxyguanosine + hydrogenphosphate <=> 2-Deoxy-D-ribose 1-phosphate + Guanine in the cytosol. Purine-Nucleoside Phosphorylase (Deoxyguanosine) (EC 2.4.2.1, 2.4.2.4), encoded by g.23117.CDS.858 or g.23117.CDS.1877.
- Guanine + Water + proton => Ammonium + Xanthine in the cytosol. Guanine Deaminase (EC 3.5.4.3), encoded by g.23117.CDS.354 or g.23117.CDS.3749.
- 5-Phospho-alpha-D-ribose 1-diphosphate + Xanthine => Diphosphate + Xanthosine 5-phosphate in the cytosol. xanthine phosphoribosyltransferase (EC 2.4.2.22, 2.4.2.8), encoded by (g.23117.CDS.467 or g.23117.CDS.4285) or g.23117.CDS.2475.
- Water + Nicotinamide adenine dinucleotide + Xanthine => proton + Nicotinamide adenine dinucleotide - reduced + Urate in the cytosol. Xanthine:NAD+ Oxidoreductase, encoded by g.23117.CDS.556 and (g.23117.CDS.649 or g.23117.CDS.2243) and (g.23117.CDS.454 or g.23117.CDS.2337).
- Guanosine + hydrogenphosphate <=> Guanine + alpha-D-Ribose 1-phosphate in the cytosol. Purine-Nucleoside Phosphorylase (Guanosine) (EC 2.4.2.1, 2.4.2.15), encoded by g.23117.CDS.858 or g.23117.CDS.1877.
- Adenosine + Water => Adenine + D-ribose in the cytosol. adenosine hydrolase (EC 3.2.2.1, 3.2.2.7, 3.2.2.8), encoded by g.23117.CDS.122.
- Water + IMP => Inosine + hydrogenphosphate in the cytosol. 5-Nucleotidase (IMP) (EC 3.1.3.5, 3.1.3.99), encoded by g.23117.CDS.2450.
- Water + Ureidoglycine <=> Ammonium + (-)-Ureidoglycolate in the cytosol. Ureidoglycine aminohydrolase, encoded by g.23117.CDS.2409.